One subsystem of modelKMX_hLF (edkerk/pcSecYeastSpecies), a genome-scale metabolic model of an organism or community that the file does not name: 21476 reactions and 269 genes (part 41 of 103).
The model file names no subsystems; reactions are grouped by the subsystem or pathway that their identifiers have in BiGG, VMH, KEGG or MetaCyc, so a group may be only a fragment of its pathway.

reaction | equation | compartment | EC | gene rule | PMID
r_1356_3_complex_formation | KLMA_10102_folding [vacuolar membrane] => r 1356 3 complex [cytoplasm] | several | - | - | -
r_1357_3_complex_formation | KLMA_20681_folding [vacuolar membrane] => r 1357 3 complex [cytoplasm] | several | - | - | -
r_1357_32_complex_formation | KLMA_60557_folding [vacuolar membrane] => r 1357 32 complex [cytoplasm] | several | - | - | -
r_1357_4_complex_formation | KLMA_10102_folding [vacuolar membrane] => r 1357 4 complex [cytoplasm] | several | - | - | -
r_1357_5_complex_formation | KLMA_70424_folding [vacuolar membrane] => r 1357 5 complex [cytoplasm] | several | - | - | -
r_1357_6_complex_formation | KLMA_80233_folding [vacuolar membrane] => r 1357 6 complex [cytoplasm] | several | - | - | -
r_1358_1_complex_formation | KLMA_10102_folding [vacuolar membrane] => r 1358 1 complex [cytoplasm] | several | - | - | -
r_1361_3_complex_formation | KLMA_10102_folding [vacuolar membrane] => r 1361 3 complex [cytoplasm] | several | - | - | -
r_1361_31_complex_formation | KLMA_60557_folding [vacuolar membrane] => r 1361 31 complex [cytoplasm] | several | - | - | -
r_1361_4_complex_formation | KLMA_70424_folding [vacuolar membrane] => r 1361 4 complex [cytoplasm] | several | - | - | -
r_1361_5_complex_formation | KLMA_80233_folding [vacuolar membrane] => r 1361 5 complex [cytoplasm] | several | - | - | -
r_1362_3_complex_formation | KLMA_10102_folding [vacuolar membrane] => r 1362 3 complex [cytoplasm] | several | - | - | -
r_1363_3_complex_formation | KLMA_20681_folding [vacuolar membrane] => r 1363 3 complex [cytoplasm] | several | - | - | -
r_1363_32_complex_formation | KLMA_60557_folding [vacuolar membrane] => r 1363 32 complex [cytoplasm] | several | - | - | -
r_1363_4_complex_formation | KLMA_10102_folding [vacuolar membrane] => r 1363 4 complex [cytoplasm] | several | - | - | -
r_1363_5_complex_formation | KLMA_70424_folding [vacuolar membrane] => r 1363 5 complex [cytoplasm] | several | - | - | -
r_1363_6_complex_formation | KLMA_80233_folding [vacuolar membrane] => r 1363 6 complex [cytoplasm] | several | - | - | -
r_1364_3_complex_formation | KLMA_10102_folding [vacuolar membrane] => r 1364 3 complex [cytoplasm] | several | - | - | -
r_1364_30_complex_formation | KLMA_60557_folding [vacuolar membrane] => r 1364 30 complex [cytoplasm] | several | - | - | -
r_1364_4_complex_formation | KLMA_70424_folding [vacuolar membrane] => r 1364 4 complex [cytoplasm] | several | - | - | -
r_1364_5_complex_formation | KLMA_80233_folding [vacuolar membrane] => r 1364 5 complex [cytoplasm] | several | - | - | -
r_1365_3_complex_formation | KLMA_10102_folding [vacuolar membrane] => r 1365 3 complex [cytoplasm] | several | - | - | -
r_1365_4_complex_formation | KLMA_70424_folding [vacuolar membrane] => r 1365 4 complex [cytoplasm] | several | - | - | -
r_1365_5_complex_formation | KLMA_80233_folding [vacuolar membrane] => r 1365 5 complex [cytoplasm] | several | - | - | -
r_1366_1_complex_formation | KLMA_20681_folding [vacuolar membrane] => r 1366 1 complex [cytoplasm] | several | - | - | -
r_1366_2_complex_formation | KLMA_60557_folding [vacuolar membrane] => r 1366 2 complex [cytoplasm] | several | - | - | -
r_1367_3_complex_formation | KLMA_20681_folding [vacuolar membrane] => r 1367 3 complex [cytoplasm] | several | - | - | -
r_1367_32_complex_formation | KLMA_60557_folding [vacuolar membrane] => r 1367 32 complex [cytoplasm] | several | - | - | -
r_1367_4_complex_formation | KLMA_10102_folding [vacuolar membrane] => r 1367 4 complex [cytoplasm] | several | - | - | -
r_1367_5_complex_formation | KLMA_70424_folding [vacuolar membrane] => r 1367 5 complex [cytoplasm] | several | - | - | -
r_1367_6_complex_formation | KLMA_80233_folding [vacuolar membrane] => r 1367 6 complex [cytoplasm] | several | - | - | -
r_1368_3_complex_formation | KLMA_10102_folding [vacuolar membrane] => r 1368 3 complex [cytoplasm] | several | - | - | -
r_1368_30_complex_formation | KLMA_60557_folding [vacuolar membrane] => r 1368 30 complex [cytoplasm] | several | - | - | -
r_1369_3_complex_formation | KLMA_10102_folding [vacuolar membrane] => r 1369 3 complex [cytoplasm] | several | - | - | -
r_1369_31_complex_formation | KLMA_60557_folding [vacuolar membrane] => r 1369 31 complex [cytoplasm] | several | - | - | -
r_1369_4_complex_formation | KLMA_70424_folding [vacuolar membrane] => r 1369 4 complex [cytoplasm] | several | - | - | -
r_1369_5_complex_formation | KLMA_80233_folding [vacuolar membrane] => r 1369 5 complex [cytoplasm] | several | - | - | -
r_1371_3_complex_formation | KLMA_10102_folding [vacuolar membrane] => r 1371 3 complex [cytoplasm] | several | - | - | -
r_1371_31_complex_formation | KLMA_60557_folding [vacuolar membrane] => r 1371 31 complex [cytoplasm] | several | - | - | -
r_1371_4_complex_formation | KLMA_70424_folding [vacuolar membrane] => r 1371 4 complex [cytoplasm] | several | - | - | -
r_1371_5_complex_formation | KLMA_80233_folding [vacuolar membrane] => r 1371 5 complex [cytoplasm] | several | - | - | -
r_1372_2_fwd_complex_formation | KLMA 60073 folding [vacuole] => r 1372 2 fwd complex [cytoplasm] | several | - | - | -
r_1372_2_rvs_complex_formation | KLMA 60073 folding [vacuole] => r 1372 2 rvs complex [cytoplasm] | several | - | - | -
r_1373_3_complex_formation | KLMA_10102_folding [vacuolar membrane] => r 1373 3 complex [cytoplasm] | several | - | - | -
r_1373_31_complex_formation | KLMA_60557_folding [vacuolar membrane] => r 1373 31 complex [cytoplasm] | several | - | - | -
r_1373_4_complex_formation | KLMA_70424_folding [vacuolar membrane] => r 1373 4 complex [cytoplasm] | several | - | - | -
r_1373_5_complex_formation | KLMA_80233_folding [vacuolar membrane] => r 1373 5 complex [cytoplasm] | several | - | - | -
r_1374_3_complex_formation | KLMA_10102_folding [vacuolar membrane] => r 1374 3 complex [cytoplasm] | several | - | - | -
r_1374_4_complex_formation | KLMA_70424_folding [vacuolar membrane] => r 1374 4 complex [cytoplasm] | several | - | - | -
r_1374_5_complex_formation | KLMA_80233_folding [vacuolar membrane] => r 1374 5 complex [cytoplasm] | several | - | - | -
r_1375_3_complex_formation | KLMA_10102_folding [vacuolar membrane] => r 1375 3 complex [cytoplasm] | several | - | - | -
r_1375_31_complex_formation | KLMA_60557_folding [vacuolar membrane] => r 1375 31 complex [cytoplasm] | several | - | - | -
r_1375_4_complex_formation | KLMA_70424_folding [vacuolar membrane] => r 1375 4 complex [cytoplasm] | several | - | - | -
r_1375_5_complex_formation | KLMA_80233_folding [vacuolar membrane] => r 1375 5 complex [cytoplasm] | several | - | - | -
r_1376_3_complex_formation | KLMA_10102_folding [vacuolar membrane] => r 1376 3 complex [cytoplasm] | several | - | - | -
r_1376_30_complex_formation | KLMA_60557_folding [vacuolar membrane] => r 1376 30 complex [cytoplasm] | several | - | - | -
r_1376_4_complex_formation | KLMA_70424_folding [vacuolar membrane] => r 1376 4 complex [cytoplasm] | several | - | - | -
r_1376_5_complex_formation | KLMA_80233_folding [vacuolar membrane] => r 1376 5 complex [cytoplasm] | several | - | - | -
r_1377_3_complex_formation | KLMA_20681_folding [vacuolar membrane] => r 1377 3 complex [cytoplasm] | several | - | - | -
r_1377_32_complex_formation | KLMA_60557_folding [vacuolar membrane] => r 1377 32 complex [cytoplasm] | several | - | - | -
r_1377_4_complex_formation | KLMA_10102_folding [vacuolar membrane] => r 1377 4 complex [cytoplasm] | several | - | - | -
r_1377_5_complex_formation | KLMA_70424_folding [vacuolar membrane] => r 1377 5 complex [cytoplasm] | several | - | - | -
r_1377_6_complex_formation | KLMA_80233_folding [vacuolar membrane] => r 1377 6 complex [cytoplasm] | several | - | - | -
r_1378_3_complex_formation | KLMA_20681_folding [vacuolar membrane] => r 1378 3 complex [cytoplasm] | several | - | - | -
r_1378_32_complex_formation | KLMA_60557_folding [vacuolar membrane] => r 1378 32 complex [cytoplasm] | several | - | - | -
r_1378_4_complex_formation | KLMA_10102_folding [vacuolar membrane] => r 1378 4 complex [cytoplasm] | several | - | - | -
r_1378_5_complex_formation | KLMA_70424_folding [vacuolar membrane] => r 1378 5 complex [cytoplasm] | several | - | - | -
r_1378_6_complex_formation | KLMA_80233_folding [vacuolar membrane] => r 1378 6 complex [cytoplasm] | several | - | - | -
r_1379_3_complex_formation | KLMA_10102_folding [vacuolar membrane] => r 1379 3 complex [cytoplasm] | several | - | - | -
r_1379_31_complex_formation | KLMA_60557_folding [vacuolar membrane] => r 1379 31 complex [cytoplasm] | several | - | - | -
r_1379_4_complex_formation | KLMA_70424_folding [vacuolar membrane] => r 1379 4 complex [cytoplasm] | several | - | - | -
r_1379_5_complex_formation | KLMA_80233_folding [vacuolar membrane] => r 1379 5 complex [cytoplasm] | several | - | - | -
r_1383_7_fwd_complex_formation | KLMA 30672 folding [vacuole] => r 1383 7 fwd complex [cytoplasm] | several | - | - | -
r_1383_7_rvs_complex_formation | KLMA 30672 folding [vacuole] => r 1383 7 rvs complex [cytoplasm] | several | - | - | -
r_1389_2_fwd_complex_formation | KLMA 60073 folding [vacuole] => r 1389 2 fwd complex [cytoplasm] | several | - | - | -
r_1389_2_rvs_complex_formation | KLMA 60073 folding [vacuole] => r 1389 2 rvs complex [cytoplasm] | several | - | - | -
r_1401_3_complex_formation | KLMA_10102_folding [vacuolar membrane] => r 1401 3 complex [cytoplasm] | several | - | - | -
r_1401_4_complex_formation | KLMA_70424_folding [vacuolar membrane] => r 1401 4 complex [cytoplasm] | several | - | - | -
r_1401_5_complex_formation | KLMA_80233_folding [vacuolar membrane] => r 1401 5 complex [cytoplasm] | several | - | - | -
r_1402_3_complex_formation | KLMA_10102_folding [vacuolar membrane] => r 1402 3 complex [cytoplasm] | several | - | - | -
r_1402_4_complex_formation | KLMA_70424_folding [vacuolar membrane] => r 1402 4 complex [cytoplasm] | several | - | - | -
r_1402_5_complex_formation | KLMA_80233_folding [vacuolar membrane] => r 1402 5 complex [cytoplasm] | several | - | - | -
r_1403_3_complex_formation | KLMA_10102_folding [vacuolar membrane] => r 1403 3 complex [cytoplasm] | several | - | - | -
r_1403_4_complex_formation | KLMA_70424_folding [vacuolar membrane] => r 1403 4 complex [cytoplasm] | several | - | - | -
r_1403_5_complex_formation | KLMA_80233_folding [vacuolar membrane] => r 1403 5 complex [cytoplasm] | several | - | - | -
r_1478_13_fwd_complex_formation | KLMA 30672 folding [vacuole] => r 1478 13 fwd complex [cytoplasm] | several | - | - | -
r_1478_13_rvs_complex_formation | KLMA 30672 folding [vacuole] => r 1478 13 rvs complex [cytoplasm] | several | - | - | -
r_1510_1_fwd_complex_formation | KLMA_20691_folding [endoplasmic reticulum] => r 1510 1 fwd complex [cytoplasm] | several | - | - | -
r_1510_1_rvs_complex_formation | KLMA_20691_folding [endoplasmic reticulum] => r 1510 1 rvs complex [cytoplasm] | several | - | - | -
r_1510_6_fwd_complex_formation | KLMA 10712 folding [mitochondrion] => r 1510 6 fwd complex [cytoplasm] | several | - | - | -
r_1510_6_rvs_complex_formation | KLMA 10712 folding [mitochondrion] => r 1510 6 rvs complex [cytoplasm] | several | - | - | -
r_1510_7_fwd_complex_formation | KLMA 50274 folding [mitochondrion] => r 1510 7 fwd complex [cytoplasm] | several | - | - | -
r_1510_7_rvs_complex_formation | KLMA 50274 folding [mitochondrion] => r 1510 7 rvs complex [cytoplasm] | several | - | - | -
r_1511_1_fwd_complex_formation | KLMA_20691_folding [endoplasmic reticulum] => r 1511 1 fwd complex [cytoplasm] | several | - | - | -
r_1511_1_rvs_complex_formation | KLMA_20691_folding [endoplasmic reticulum] => r 1511 1 rvs complex [cytoplasm] | several | - | - | -
r_1511_7_fwd_complex_formation | KLMA 10712 folding [mitochondrion] => r 1511 7 fwd complex [cytoplasm] | several | - | - | -
r_1511_7_rvs_complex_formation | KLMA 10712 folding [mitochondrion] => r 1511 7 rvs complex [cytoplasm] | several | - | - | -
r_1511_8_fwd_complex_formation | KLMA 50274 folding [mitochondrion] => r 1511 8 fwd complex [cytoplasm] | several | - | - | -
r_1511_8_rvs_complex_formation | KLMA 50274 folding [mitochondrion] => r 1511 8 rvs complex [cytoplasm] | several | - | - | -
r_1512_1_fwd_complex_formation | KLMA_20691_folding [endoplasmic reticulum] => r 1512 1 fwd complex [cytoplasm] | several | - | - | -
r_1512_1_rvs_complex_formation | KLMA_20691_folding [endoplasmic reticulum] => r 1512 1 rvs complex [cytoplasm] | several | - | - | -
r_1512_7_fwd_complex_formation | KLMA 10712 folding [mitochondrion] => r 1512 7 fwd complex [cytoplasm] | several | - | - | -
r_1512_7_rvs_complex_formation | KLMA 10712 folding [mitochondrion] => r 1512 7 rvs complex [cytoplasm] | several | - | - | -
r_1512_8_fwd_complex_formation | KLMA 50274 folding [mitochondrion] => r 1512 8 fwd complex [cytoplasm] | several | - | - | -
r_1512_8_rvs_complex_formation | KLMA 50274 folding [mitochondrion] => r 1512 8 rvs complex [cytoplasm] | several | - | - | -
r_1517_1_fwd_complex_formation | KLMA_20691_folding [endoplasmic reticulum] => r 1517 1 fwd complex [cytoplasm] | several | - | - | -
r_1517_1_rvs_complex_formation | KLMA_20691_folding [endoplasmic reticulum] => r 1517 1 rvs complex [cytoplasm] | several | - | - | -
r_1517_7_fwd_complex_formation | KLMA 10712 folding [mitochondrion] => r 1517 7 fwd complex [cytoplasm] | several | - | - | -
r_1517_7_rvs_complex_formation | KLMA 10712 folding [mitochondrion] => r 1517 7 rvs complex [cytoplasm] | several | - | - | -
r_1517_8_fwd_complex_formation | KLMA 50274 folding [mitochondrion] => r 1517 8 fwd complex [cytoplasm] | several | - | - | -
r_1517_8_rvs_complex_formation | KLMA 50274 folding [mitochondrion] => r 1517 8 rvs complex [cytoplasm] | several | - | - | -
r_1518_1_fwd_complex_formation | KLMA_20691_folding [endoplasmic reticulum] => r 1518 1 fwd complex [cytoplasm] | several | - | - | -
r_1518_1_rvs_complex_formation | KLMA_20691_folding [endoplasmic reticulum] => r 1518 1 rvs complex [cytoplasm] | several | - | - | -
r_1518_7_fwd_complex_formation | KLMA 10712 folding [mitochondrion] => r 1518 7 fwd complex [cytoplasm] | several | - | - | -
r_1518_7_rvs_complex_formation | KLMA 10712 folding [mitochondrion] => r 1518 7 rvs complex [cytoplasm] | several | - | - | -
r_1518_8_fwd_complex_formation | KLMA 50274 folding [mitochondrion] => r 1518 8 fwd complex [cytoplasm] | several | - | - | -
r_1518_8_rvs_complex_formation | KLMA 50274 folding [mitochondrion] => r 1518 8 rvs complex [cytoplasm] | several | - | - | -
r_1519_1_fwd_complex_formation | KLMA_20691_folding [endoplasmic reticulum] => r 1519 1 fwd complex [cytoplasm] | several | - | - | -
r_1519_1_rvs_complex_formation | KLMA_20691_folding [endoplasmic reticulum] => r 1519 1 rvs complex [cytoplasm] | several | - | - | -
r_1519_6_fwd_complex_formation | KLMA 10712 folding [mitochondrion] => r 1519 6 fwd complex [cytoplasm] | several | - | - | -
r_1519_6_rvs_complex_formation | KLMA 10712 folding [mitochondrion] => r 1519 6 rvs complex [cytoplasm] | several | - | - | -
r_1519_7_fwd_complex_formation | KLMA 50274 folding [mitochondrion] => r 1519 7 fwd complex [cytoplasm] | several | - | - | -
r_1519_7_rvs_complex_formation | KLMA 50274 folding [mitochondrion] => r 1519 7 rvs complex [cytoplasm] | several | - | - | -
r_1528_1_fwd_complex_formation | KLMA_20691_folding [endoplasmic reticulum] => r 1528 1 fwd complex [cytoplasm] | several | - | - | -
r_1528_1_rvs_complex_formation | KLMA_20691_folding [endoplasmic reticulum] => r 1528 1 rvs complex [cytoplasm] | several | - | - | -
r_1528_6_fwd_complex_formation | KLMA 10712 folding [mitochondrion] => r 1528 6 fwd complex [cytoplasm] | several | - | - | -
r_1528_6_rvs_complex_formation | KLMA 10712 folding [mitochondrion] => r 1528 6 rvs complex [cytoplasm] | several | - | - | -
r_1528_7_fwd_complex_formation | KLMA 50274 folding [mitochondrion] => r 1528 7 fwd complex [cytoplasm] | several | - | - | -
r_1528_7_rvs_complex_formation | KLMA 50274 folding [mitochondrion] => r 1528 7 rvs complex [cytoplasm] | several | - | - | -
r_1544_1_fwd_complex_formation | KLMA_20691_folding [endoplasmic reticulum] => r 1544 1 fwd complex [cytoplasm] | several | - | - | -
r_1544_1_rvs_complex_formation | KLMA_20691_folding [endoplasmic reticulum] => r 1544 1 rvs complex [cytoplasm] | several | - | - | -
r_1544_6_fwd_complex_formation | KLMA 10712 folding [mitochondrion] => r 1544 6 fwd complex [cytoplasm] | several | - | - | -
r_1544_6_rvs_complex_formation | KLMA 10712 folding [mitochondrion] => r 1544 6 rvs complex [cytoplasm] | several | - | - | -
r_1544_7_fwd_complex_formation | KLMA 50274 folding [mitochondrion] => r 1544 7 fwd complex [cytoplasm] | several | - | - | -
r_1544_7_rvs_complex_formation | KLMA 50274 folding [mitochondrion] => r 1544 7 rvs complex [cytoplasm] | several | - | - | -
r_1554_12_fwd_complex_formation | KLMA 10712 folding [mitochondrion] => r 1554 12 fwd complex [cytoplasm] | several | - | - | -
r_1554_12_rvs_complex_formation | KLMA 10712 folding [mitochondrion] => r 1554 12 rvs complex [cytoplasm] | several | - | - | -
r_1554_13_fwd_complex_formation | KLMA 50274 folding [mitochondrion] => r 1554 13 fwd complex [cytoplasm] | several | - | - | -
r_1554_13_rvs_complex_formation | KLMA 50274 folding [mitochondrion] => r 1554 13 rvs complex [cytoplasm] | several | - | - | -
r_1554_6_fwd_complex_formation | KLMA_20691_folding [endoplasmic reticulum] => r 1554 6 fwd complex [cytoplasm] | several | - | - | -
r_1554_6_rvs_complex_formation | KLMA_20691_folding [endoplasmic reticulum] => r 1554 6 rvs complex [cytoplasm] | several | - | - | -
r_1559_3_complex_formation | KLMA_10102_folding [vacuolar membrane] => r 1559 3 complex [cytoplasm] | several | - | - | -
r_1559_4_complex_formation | KLMA_70424_folding [vacuolar membrane] => r 1559 4 complex [cytoplasm] | several | - | - | -
r_1559_5_complex_formation | KLMA_80233_folding [vacuolar membrane] => r 1559 5 complex [cytoplasm] | several | - | - | -
r_1560_3_complex_formation | KLMA_10102_folding [vacuolar membrane] => r 1560 3 complex [cytoplasm] | several | - | - | -
r_1560_4_complex_formation | KLMA_70424_folding [vacuolar membrane] => r 1560 4 complex [cytoplasm] | several | - | - | -
r_1560_5_complex_formation | KLMA_80233_folding [vacuolar membrane] => r 1560 5 complex [cytoplasm] | several | - | - | -
r_1565_1_fwd_complex_formation | KLMA_20691_folding [endoplasmic reticulum] => r 1565 1 fwd complex [cytoplasm] | several | - | - | -
r_1565_1_rvs_complex_formation | KLMA_20691_folding [endoplasmic reticulum] => r 1565 1 rvs complex [cytoplasm] | several | - | - | -
r_1565_6_fwd_complex_formation | KLMA 10712 folding [mitochondrion] => r 1565 6 fwd complex [cytoplasm] | several | - | - | -
r_1565_6_rvs_complex_formation | KLMA 10712 folding [mitochondrion] => r 1565 6 rvs complex [cytoplasm] | several | - | - | -
r_1565_7_fwd_complex_formation | KLMA 50274 folding [mitochondrion] => r 1565 7 fwd complex [cytoplasm] | several | - | - | -
r_1565_7_rvs_complex_formation | KLMA 50274 folding [mitochondrion] => r 1565 7 rvs complex [cytoplasm] | several | - | - | -
r_1566_2_fwd_complex_formation | KLMA_20691_folding [endoplasmic reticulum] => r 1566 2 fwd complex [cytoplasm] | several | - | - | -
r_1566_2_rvs_complex_formation | KLMA_20691_folding [endoplasmic reticulum] => r 1566 2 rvs complex [cytoplasm] | several | - | - | -
r_1566_7_fwd_complex_formation | KLMA 10712 folding [mitochondrion] => r 1566 7 fwd complex [cytoplasm] | several | - | - | -
r_1566_7_rvs_complex_formation | KLMA 10712 folding [mitochondrion] => r 1566 7 rvs complex [cytoplasm] | several | - | - | -
r_1566_8_fwd_complex_formation | KLMA 50274 folding [mitochondrion] => r 1566 8 fwd complex [cytoplasm] | several | - | - | -
r_1566_8_rvs_complex_formation | KLMA 50274 folding [mitochondrion] => r 1566 8 rvs complex [cytoplasm] | several | - | - | -
r_1570_1_fwd_complex_formation | KLMA_20691_folding [endoplasmic reticulum] => r 1570 1 fwd complex [cytoplasm] | several | - | - | -
r_1570_1_rvs_complex_formation | KLMA_20691_folding [endoplasmic reticulum] => r 1570 1 rvs complex [cytoplasm] | several | - | - | -
r_1570_6_fwd_complex_formation | KLMA 10712 folding [mitochondrion] => r 1570 6 fwd complex [cytoplasm] | several | - | - | -
r_1570_6_rvs_complex_formation | KLMA 10712 folding [mitochondrion] => r 1570 6 rvs complex [cytoplasm] | several | - | - | -
r_1570_7_fwd_complex_formation | KLMA 50274 folding [mitochondrion] => r 1570 7 fwd complex [cytoplasm] | several | - | - | -
r_1570_7_rvs_complex_formation | KLMA 50274 folding [mitochondrion] => r 1570 7 rvs complex [cytoplasm] | several | - | - | -
r_1571_1_fwd_complex_formation | KLMA_20691_folding [endoplasmic reticulum] => r 1571 1 fwd complex [cytoplasm] | several | - | - | -
r_1571_1_rvs_complex_formation | KLMA_20691_folding [endoplasmic reticulum] => r 1571 1 rvs complex [cytoplasm] | several | - | - | -
r_1571_6_fwd_complex_formation | KLMA 10712 folding [mitochondrion] => r 1571 6 fwd complex [cytoplasm] | several | - | - | -
r_1571_6_rvs_complex_formation | KLMA 10712 folding [mitochondrion] => r 1571 6 rvs complex [cytoplasm] | several | - | - | -
r_1571_7_fwd_complex_formation | KLMA 50274 folding [mitochondrion] => r 1571 7 fwd complex [cytoplasm] | several | - | - | -
r_1571_7_rvs_complex_formation | KLMA 50274 folding [mitochondrion] => r 1571 7 rvs complex [cytoplasm] | several | - | - | -
r_1573_1_fwd_complex_formation | KLMA_20691_folding [endoplasmic reticulum] => r 1573 1 fwd complex [cytoplasm] | several | - | - | -
r_1573_1_rvs_complex_formation | KLMA_20691_folding [endoplasmic reticulum] => r 1573 1 rvs complex [cytoplasm] | several | - | - | -
r_1573_5_fwd_complex_formation | KLMA 10712 folding [mitochondrion] => r 1573 5 fwd complex [cytoplasm] | several | - | - | -
r_1573_5_rvs_complex_formation | KLMA 10712 folding [mitochondrion] => r 1573 5 rvs complex [cytoplasm] | several | - | - | -
r_1573_6_fwd_complex_formation | KLMA 50274 folding [mitochondrion] => r 1573 6 fwd complex [cytoplasm] | several | - | - | -
r_1573_6_rvs_complex_formation | KLMA 50274 folding [mitochondrion] => r 1573 6 rvs complex [cytoplasm] | several | - | - | -
r_1580_1_fwd_complex_formation | KLMA_20691_folding [endoplasmic reticulum] => r 1580 1 fwd complex [cytoplasm] | several | - | - | -
r_1580_1_rvs_complex_formation | KLMA_20691_folding [endoplasmic reticulum] => r 1580 1 rvs complex [cytoplasm] | several | - | - | -
r_1580_6_fwd_complex_formation | KLMA 10712 folding [mitochondrion] => r 1580 6 fwd complex [cytoplasm] | several | - | - | -
r_1580_6_rvs_complex_formation | KLMA 10712 folding [mitochondrion] => r 1580 6 rvs complex [cytoplasm] | several | - | - | -
r_1580_7_fwd_complex_formation | KLMA 50274 folding [mitochondrion] => r 1580 7 fwd complex [cytoplasm] | several | - | - | -
r_1580_7_rvs_complex_formation | KLMA 50274 folding [mitochondrion] => r 1580 7 rvs complex [cytoplasm] | several | - | - | -
r_1591_3_fwd_complex_formation | KLMA 30224 folding [nucleus] => r 1591 3 fwd complex [cytoplasm] | several | - | - | -
r_1591_3_rvs_complex_formation | KLMA 30224 folding [nucleus] => r 1591 3 rvs complex [cytoplasm] | several | - | - | -
r_1591_4_fwd_complex_formation | KLMA 50469 folding [mitochondrion] => r 1591 4 fwd complex [cytoplasm] | several | - | - | -
r_1591_4_rvs_complex_formation | KLMA 50469 folding [mitochondrion] => r 1591 4 rvs complex [cytoplasm] | several | - | - | -
r_1608_1_fwd_complex_formation | KLMA_20691_folding [endoplasmic reticulum] => r 1608 1 fwd complex [cytoplasm] | several | - | - | -
r_1608_1_rvs_complex_formation | KLMA_20691_folding [endoplasmic reticulum] => r 1608 1 rvs complex [cytoplasm] | several | - | - | -
r_1608_8_fwd_complex_formation | KLMA 10712 folding [mitochondrion] => r 1608 8 fwd complex [cytoplasm] | several | - | - | -
r_1608_8_rvs_complex_formation | KLMA 10712 folding [mitochondrion] => r 1608 8 rvs complex [cytoplasm] | several | - | - | -
r_1608_9_fwd_complex_formation | KLMA 50274 folding [mitochondrion] => r 1608 9 fwd complex [cytoplasm] | several | - | - | -
r_1608_9_rvs_complex_formation | KLMA 50274 folding [mitochondrion] => r 1608 9 rvs complex [cytoplasm] | several | - | - | -
r_1610_1_fwd_complex_formation | KLMA_20691_folding [endoplasmic reticulum] => r 1610 1 fwd complex [cytoplasm] | several | - | - | -
r_1610_1_rvs_complex_formation | KLMA_20691_folding [endoplasmic reticulum] => r 1610 1 rvs complex [cytoplasm] | several | - | - | -
r_1610_6_fwd_complex_formation | KLMA 10712 folding [mitochondrion] => r 1610 6 fwd complex [cytoplasm] | several | - | - | -
r_1610_6_rvs_complex_formation | KLMA 10712 folding [mitochondrion] => r 1610 6 rvs complex [cytoplasm] | several | - | - | -
r_1610_7_fwd_complex_formation | KLMA 50274 folding [mitochondrion] => r 1610 7 fwd complex [cytoplasm] | several | - | - | -
r_1610_7_rvs_complex_formation | KLMA 50274 folding [mitochondrion] => r 1610 7 rvs complex [cytoplasm] | several | - | - | -
r_1624_1_fwd_complex_formation | KLMA_20691_folding [endoplasmic reticulum] => r 1624 1 fwd complex [cytoplasm] | several | - | - | -
r_1624_1_rvs_complex_formation | KLMA_20691_folding [endoplasmic reticulum] => r 1624 1 rvs complex [cytoplasm] | several | - | - | -
r_1624_5_fwd_complex_formation | KLMA 10712 folding [mitochondrion] => r 1624 5 fwd complex [cytoplasm] | several | - | - | -
r_1624_5_rvs_complex_formation | KLMA 10712 folding [mitochondrion] => r 1624 5 rvs complex [cytoplasm] | several | - | - | -
r_1624_6_fwd_complex_formation | KLMA 50274 folding [mitochondrion] => r 1624 6 fwd complex [cytoplasm] | several | - | - | -
r_1624_6_rvs_complex_formation | KLMA 50274 folding [mitochondrion] => r 1624 6 rvs complex [cytoplasm] | several | - | - | -
r_1631_11_fwd_complex_formation | KLMA 10712 folding [mitochondrion] => r 1631 11 fwd complex [cytoplasm] | several | - | - | -
r_1631_11_rvs_complex_formation | KLMA 10712 folding [mitochondrion] => r 1631 11 rvs complex [cytoplasm] | several | - | - | -
r_1631_12_fwd_complex_formation | KLMA 50274 folding [mitochondrion] => r 1631 12 fwd complex [cytoplasm] | several | - | - | -
r_1631_12_rvs_complex_formation | KLMA 50274 folding [mitochondrion] => r 1631 12 rvs complex [cytoplasm] | several | - | - | -
r_1631_4_fwd_complex_formation | KLMA_70045_folding [endoplasmic reticulum] => r 1631 4 fwd complex [cytoplasm] | several | - | - | -
r_1631_4_rvs_complex_formation | KLMA_70045_folding [endoplasmic reticulum] => r 1631 4 rvs complex [cytoplasm] | several | - | - | -
r_1631_7_fwd_complex_formation | KLMA_20691_folding [endoplasmic reticulum] => r 1631 7 fwd complex [cytoplasm] | several | - | - | -
r_1631_7_rvs_complex_formation | KLMA_20691_folding [endoplasmic reticulum] => r 1631 7 rvs complex [cytoplasm] | several | - | - | -
r_1639_1_fwd_complex_formation | KLMA_20691_folding [endoplasmic reticulum] => r 1639 1 fwd complex [cytoplasm] | several | - | - | -
r_1639_1_rvs_complex_formation | KLMA_20691_folding [endoplasmic reticulum] => r 1639 1 rvs complex [cytoplasm] | several | - | - | -
r_1639_6_fwd_complex_formation | KLMA 10712 folding [mitochondrion] => r 1639 6 fwd complex [cytoplasm] | several | - | - | -
r_1639_6_rvs_complex_formation | KLMA 10712 folding [mitochondrion] => r 1639 6 rvs complex [cytoplasm] | several | - | - | -
r_1639_7_fwd_complex_formation | KLMA 50274 folding [mitochondrion] => r 1639 7 fwd complex [cytoplasm] | several | - | - | -
r_1639_7_rvs_complex_formation | KLMA 50274 folding [mitochondrion] => r 1639 7 rvs complex [cytoplasm] | several | - | - | -
r_1646_1_fwd_complex_formation | KLMA_20691_folding [endoplasmic reticulum] => r 1646 1 fwd complex [cytoplasm] | several | - | - | -
r_1646_1_rvs_complex_formation | KLMA_20691_folding [endoplasmic reticulum] => r 1646 1 rvs complex [cytoplasm] | several | - | - | -
r_1646_6_fwd_complex_formation | KLMA 10712 folding [mitochondrion] => r 1646 6 fwd complex [cytoplasm] | several | - | - | -
r_1646_6_rvs_complex_formation | KLMA 10712 folding [mitochondrion] => r 1646 6 rvs complex [cytoplasm] | several | - | - | -
r_1646_7_fwd_complex_formation | KLMA 50274 folding [mitochondrion] => r 1646 7 fwd complex [cytoplasm] | several | - | - | -
r_1646_7_rvs_complex_formation | KLMA 50274 folding [mitochondrion] => r 1646 7 rvs complex [cytoplasm] | several | - | - | -
r_1653_1_fwd_complex_formation | KLMA_20691_folding [endoplasmic reticulum] => r 1653 1 fwd complex [cytoplasm] | several | - | - | -
r_1653_1_rvs_complex_formation | KLMA_20691_folding [endoplasmic reticulum] => r 1653 1 rvs complex [cytoplasm] | several | - | - | -
r_1653_6_fwd_complex_formation | KLMA 10712 folding [mitochondrion] => r 1653 6 fwd complex [cytoplasm] | several | - | - | -
r_1653_6_rvs_complex_formation | KLMA 10712 folding [mitochondrion] => r 1653 6 rvs complex [cytoplasm] | several | - | - | -
r_1653_7_fwd_complex_formation | KLMA 50274 folding [mitochondrion] => r 1653 7 fwd complex [cytoplasm] | several | - | - | -
r_1653_7_rvs_complex_formation | KLMA 50274 folding [mitochondrion] => r 1653 7 rvs complex [cytoplasm] | several | - | - | -
r_1668_1_fwd_complex_formation | KLMA_20691_folding [endoplasmic reticulum] => r 1668 1 fwd complex [cytoplasm] | several | - | - | -
r_1668_1_rvs_complex_formation | KLMA_20691_folding [endoplasmic reticulum] => r 1668 1 rvs complex [cytoplasm] | several | - | - | -
r_1668_7_fwd_complex_formation | KLMA 10712 folding [mitochondrion] => r 1668 7 fwd complex [cytoplasm] | several | - | - | -
r_1668_7_rvs_complex_formation | KLMA 10712 folding [mitochondrion] => r 1668 7 rvs complex [cytoplasm] | several | - | - | -
r_1668_8_fwd_complex_formation | KLMA 50274 folding [mitochondrion] => r 1668 8 fwd complex [cytoplasm] | several | - | - | -
r_1668_8_rvs_complex_formation | KLMA 50274 folding [mitochondrion] => r 1668 8 rvs complex [cytoplasm] | several | - | - | -
r_1673_1_fwd_complex_formation | KLMA_20691_folding [endoplasmic reticulum] => r 1673 1 fwd complex [cytoplasm] | several | - | - | -
r_1673_1_rvs_complex_formation | KLMA_20691_folding [endoplasmic reticulum] => r 1673 1 rvs complex [cytoplasm] | several | - | - | -
r_1673_5_fwd_complex_formation | KLMA 10712 folding [mitochondrion] => r 1673 5 fwd complex [cytoplasm] | several | - | - | -
r_1673_5_rvs_complex_formation | KLMA 10712 folding [mitochondrion] => r 1673 5 rvs complex [cytoplasm] | several | - | - | -
r_1673_6_fwd_complex_formation | KLMA 50274 folding [mitochondrion] => r 1673 6 fwd complex [cytoplasm] | several | - | - | -
r_1673_6_rvs_complex_formation | KLMA 50274 folding [mitochondrion] => r 1673 6 rvs complex [cytoplasm] | several | - | - | -
r_1678_1_fwd_complex_formation | KLMA_20691_folding [endoplasmic reticulum] => r 1678 1 fwd complex [cytoplasm] | several | - | - | -
r_1678_1_rvs_complex_formation | KLMA_20691_folding [endoplasmic reticulum] => r 1678 1 rvs complex [cytoplasm] | several | - | - | -
r_1678_6_fwd_complex_formation | KLMA 10712 folding [mitochondrion] => r 1678 6 fwd complex [cytoplasm] | several | - | - | -
r_1678_6_rvs_complex_formation | KLMA 10712 folding [mitochondrion] => r 1678 6 rvs complex [cytoplasm] | several | - | - | -
r_1678_7_fwd_complex_formation | KLMA 50274 folding [mitochondrion] => r 1678 7 fwd complex [cytoplasm] | several | - | - | -
r_1678_7_rvs_complex_formation | KLMA 50274 folding [mitochondrion] => r 1678 7 rvs complex [cytoplasm] | several | - | - | -
r_1687_1_fwd_complex_formation | KLMA_20691_folding [endoplasmic reticulum] => r 1687 1 fwd complex [cytoplasm] | several | - | - | -
r_1687_1_rvs_complex_formation | KLMA_20691_folding [endoplasmic reticulum] => r 1687 1 rvs complex [cytoplasm] | several | - | - | -
r_1687_6_fwd_complex_formation | KLMA 10712 folding [mitochondrion] => r 1687 6 fwd complex [cytoplasm] | several | - | - | -
r_1687_6_rvs_complex_formation | KLMA 10712 folding [mitochondrion] => r 1687 6 rvs complex [cytoplasm] | several | - | - | -
r_1687_7_fwd_complex_formation | KLMA 50274 folding [mitochondrion] => r 1687 7 fwd complex [cytoplasm] | several | - | - | -
r_1687_7_rvs_complex_formation | KLMA 50274 folding [mitochondrion] => r 1687 7 rvs complex [cytoplasm] | several | - | - | -
r_1695_1_fwd_complex_formation | KLMA_20691_folding [endoplasmic reticulum] => r 1695 1 fwd complex [cytoplasm] | several | - | - | -
r_1695_1_rvs_complex_formation | KLMA_20691_folding [endoplasmic reticulum] => r 1695 1 rvs complex [cytoplasm] | several | - | - | -
r_1695_5_fwd_complex_formation | KLMA 10712 folding [mitochondrion] => r 1695 5 fwd complex [cytoplasm] | several | - | - | -
r_1695_5_rvs_complex_formation | KLMA 10712 folding [mitochondrion] => r 1695 5 rvs complex [cytoplasm] | several | - | - | -
r_1695_6_fwd_complex_formation | KLMA 50274 folding [mitochondrion] => r 1695 6 fwd complex [cytoplasm] | several | - | - | -
r_1695_6_rvs_complex_formation | KLMA 50274 folding [mitochondrion] => r 1695 6 rvs complex [cytoplasm] | several | - | - | -
r_1700_1_fwd_complex_formation | KLMA_20691_folding [endoplasmic reticulum] => r 1700 1 fwd complex [cytoplasm] | several | - | - | -
r_1700_1_rvs_complex_formation | KLMA_20691_folding [endoplasmic reticulum] => r 1700 1 rvs complex [cytoplasm] | several | - | - | -
r_1700_7_fwd_complex_formation | KLMA 10712 folding [mitochondrion] => r 1700 7 fwd complex [cytoplasm] | several | - | - | -
r_1700_7_rvs_complex_formation | KLMA 10712 folding [mitochondrion] => r 1700 7 rvs complex [cytoplasm] | several | - | - | -
r_1700_8_fwd_complex_formation | KLMA 50274 folding [mitochondrion] => r 1700 8 fwd complex [cytoplasm] | several | - | - | -
r_1700_8_rvs_complex_formation | KLMA 50274 folding [mitochondrion] => r 1700 8 rvs complex [cytoplasm] | several | - | - | -
r_1702_1_fwd_complex_formation | KLMA_20691_folding [endoplasmic reticulum] => r 1702 1 fwd complex [cytoplasm] | several | - | - | -
r_1702_1_rvs_complex_formation | KLMA_20691_folding [endoplasmic reticulum] => r 1702 1 rvs complex [cytoplasm] | several | - | - | -
r_1702_6_fwd_complex_formation | KLMA 10712 folding [mitochondrion] => r 1702 6 fwd complex [cytoplasm] | several | - | - | -
r_1702_6_rvs_complex_formation | KLMA 10712 folding [mitochondrion] => r 1702 6 rvs complex [cytoplasm] | several | - | - | -
r_1702_7_fwd_complex_formation | KLMA 50274 folding [mitochondrion] => r 1702 7 fwd complex [cytoplasm] | several | - | - | -
r_1702_7_rvs_complex_formation | KLMA 50274 folding [mitochondrion] => r 1702 7 rvs complex [cytoplasm] | several | - | - | -
r_1705_2_fwd_complex_formation | KLMA 30672 folding [vacuole] => r 1705 2 fwd complex [cytoplasm] | several | - | - | -
r_1705_2_rvs_complex_formation | KLMA 30672 folding [vacuole] => r 1705 2 rvs complex [cytoplasm] | several | - | - | -
r_1706_1_fwd_complex_formation | KLMA_20691_folding [endoplasmic reticulum] => r 1706 1 fwd complex [cytoplasm] | several | - | - | -
r_1706_1_rvs_complex_formation | KLMA_20691_folding [endoplasmic reticulum] => r 1706 1 rvs complex [cytoplasm] | several | - | - | -
r_1706_5_fwd_complex_formation | KLMA 10712 folding [mitochondrion] => r 1706 5 fwd complex [cytoplasm] | several | - | - | -
r_1706_5_rvs_complex_formation | KLMA 10712 folding [mitochondrion] => r 1706 5 rvs complex [cytoplasm] | several | - | - | -
r_1706_6_fwd_complex_formation | KLMA 50274 folding [mitochondrion] => r 1706 6 fwd complex [cytoplasm] | several | - | - | -
r_1706_6_rvs_complex_formation | KLMA 50274 folding [mitochondrion] => r 1706 6 rvs complex [cytoplasm] | several | - | - | -
r_1708_1_fwd_complex_formation | KLMA_20691_folding [endoplasmic reticulum] => r 1708 1 fwd complex [cytoplasm] | several | - | - | -
r_1708_1_rvs_complex_formation | KLMA_20691_folding [endoplasmic reticulum] => r 1708 1 rvs complex [cytoplasm] | several | - | - | -
r_1708_2_fwd_complex_formation | KLMA_20368_folding [endoplasmic reticulum] => r 1708 2 fwd complex [cytoplasm] | several | - | - | -
r_1708_2_rvs_complex_formation | KLMA_20368_folding [endoplasmic reticulum] => r 1708 2 rvs complex [cytoplasm] | several | - | - | -
r_1708_4_fwd_complex_formation | KLMA_10598_folding [endoplasmic reticulum] => r 1708 4 fwd complex [cytoplasm] | several | - | - | -
r_1708_4_rvs_complex_formation | KLMA_10598_folding [endoplasmic reticulum] => r 1708 4 rvs complex [cytoplasm] | several | - | - | -
r_1708_8_fwd_complex_formation | KLMA 10712 folding [mitochondrion] => r 1708 8 fwd complex [cytoplasm] | several | - | - | -
r_1708_8_rvs_complex_formation | KLMA 10712 folding [mitochondrion] => r 1708 8 rvs complex [cytoplasm] | several | - | - | -
r_1708_9_fwd_complex_formation | KLMA 50274 folding [mitochondrion] => r 1708 9 fwd complex [cytoplasm] | several | - | - | -
r_1708_9_rvs_complex_formation | KLMA 50274 folding [mitochondrion] => r 1708 9 rvs complex [cytoplasm] | several | - | - | -
r_1719_1_fwd_complex_formation | KLMA_20691_folding [endoplasmic reticulum] => r 1719 1 fwd complex [cytoplasm] | several | - | - | -
r_1719_1_rvs_complex_formation | KLMA_20691_folding [endoplasmic reticulum] => r 1719 1 rvs complex [cytoplasm] | several | - | - | -
r_1719_6_fwd_complex_formation | KLMA 10712 folding [mitochondrion] => r 1719 6 fwd complex [cytoplasm] | several | - | - | -
r_1719_6_rvs_complex_formation | KLMA 10712 folding [mitochondrion] => r 1719 6 rvs complex [cytoplasm] | several | - | - | -
r_1719_7_fwd_complex_formation | KLMA 50274 folding [mitochondrion] => r 1719 7 fwd complex [cytoplasm] | several | - | - | -
r_1719_7_rvs_complex_formation | KLMA 50274 folding [mitochondrion] => r 1719 7 rvs complex [cytoplasm] | several | - | - | -
KLMA_10005 Signal peptidase | H2O [cytoplasm] + KLMA 10005 translocate 3 [cytoplasm] => KLMA_10005 [endoplasmic reticulum] + KLMA_10005_sp [endoplasmic reticulum] | several | - | - | -
KLMA_10005_export sp to cytosol | KLMA_10005_sp [endoplasmic reticulum] => KLMA 10005 sp [cytoplasm] | several | - | - | -

Subsystem: Transport